Limonene and pinene degradation in Myxococcus xanthus (strain DK 1622)
Subsystem of Path2Models BMID000000140860, a genome-scale metabolic model of Myxococcus xanthus (strain DK 1622). It holds 5 reactions and 8 genes.
The model assigns no subsystems; reactions are grouped by the KEGG pathway of their KEGG reaction, so a group may be only a fragment of its pathway. Arrows are two-way because the pipeline did not curate directions.

- H2O + Myrtenol + an oxidized electron acceptor ⇌ AH2 + dioxygen + alpha-pinene in the intracellular. alpha-Pinene dehydrogenase (EC 1.14.-.-), encoded by MXAN_RS20045.
- H2O + pinocarveol ⇌ 2 H(+) + dioxygen + alpha-pinene + 2 e(-) in the intracellular. alpha-Pinene monooxygenase (EC 1.14.-.-), encoded by MXAN_RS20045.
- H2O + perillyl aldehyde + NAD(+) ⇌ 2 H(+) + NADH(2-) + perillate in the intracellular. Aldehyde:NAD+ oxidoreductase (EC 1.2.1.3), encoded by MXAN_RS03035 or MXAN_RS03040 or adh.
- 3-Hydroxy-2,6-dimethyl-5-methylene-heptanoyl-CoA ⇌ trans-2-Methyl-5-isopropylhexa-2,5-dienoyl-CoA + H2O in the intracellular. trans-2-Methyl-5-isopropylhexa-2,5-dienoyl-CoA hydro-lyase (EC 4.2.1.17), encoded by MXAN_RS09865 or fadJ or MXAN_RS28310 or MXAN_RS33820.
- 3-Hydroxy-2,6-dimethyl-5-methylene-heptanoyl-CoA ⇌ cis-2-Methyl-5-isopropylhexa-2,5-dienoyl-CoA + H2O in the intracellular. cis-2-Methyl-5-isopropylhexa-2,5-dienoyl-CoA hydro-lyase (EC 4.2.1.17), encoded by MXAN_RS09865 or fadJ or MXAN_RS28310 or MXAN_RS33820.